One subsystem of Oxford Tomato Core Model (cropsinsilico/ODE_FBA_Photosynthesis2021), a genome-scale metabolic model of an organism or community that the file does not name: 10 reactions.

1. ATPPHOSPHORIBOSYLTRANS-RXN:NIL, EC 2.4.2.17
   0.1 aATP + 0.9 ATP + 0.8 PRPP + 0.2 aPRPP => 0.55 PPi + PHOSPHORIBOSYL-ATP + 0.75 H+ + 0.45 bPPI  (plastid)

2. HISTPRATPHYD-RXN:Phosphoribosyl-ATP pyrophosphatase, EC 3.6.1.31
   PHOSPHORIBOSYL-ATP + H2O => 1.45 H+ + PHOSPHORIBOSYL-AMP + 0.45 bPPI + 0.55 PPi  (plastid)

3. HISTCYCLOHYD-RXN:Phosphoribosyl-AMP cyclohydrolase, EC 3.5.4.19
   H2O + PHOSPHORIBOSYL-AMP => PHOSPHORIBOSYL-FORMIMINO-AICAR-P  (plastid)

4. PRIBFAICARPISOM-RXN:N-(5'-phospho-D-ribosylformimino)-5-amino-1-(5''-phosphoribosyl)-4- imidazole carboxamide isomerase, EC 5.3.1.16
   PHOSPHORIBOSYL-FORMIMINO-AICAR-P => PHOSPHORIBULOSYL-FORMIMINO-AICAR-P  (plastid)

5. GLUTAMIDOTRANS-RXN:NIL
   L-Glutamine + PHOSPHORIBULOSYL-FORMIMINO-AICAR-P => H+ + L-Glutamate + D-ERYTHRO-IMIDAZOLE-GLYCEROL-P + AICAR  (plastid)

6. IMIDPHOSDEHYD-RXN:Imidazoleglycerol-phosphate dehydratase, EC 4.2.1.19
   D-ERYTHRO-IMIDAZOLE-GLYCEROL-P => H2O + IMIDAZOLE-ACETOL-P  (plastid)

7. HISTAMINOTRANS-RXN:Histidinol-phosphate aminotransferase, EC 2.6.1.9
   L-Glutamate + IMIDAZOLE-ACETOL-P => 2-KETOGLUTARATE + L-HISTIDINOL-P  (plastid)

8. HISTIDPHOS-RXN:Histidinol-phosphatase, EC 3.1.3.15
   L-HISTIDINOL-P + H2O => Pi + L-Histidinol  (plastid)

9. HISTOLDEHYD-RXN:Histidinol dehydrogenase, EC 1.1.1.23
   NAD + L-Histidinol => 1.35 H+ + NADH + 0.35 L-Histidinal + 0.65 bHISTIDINAL  (plastid)

10. HISTALDEHYD-RXN:Histidinol dehydrogenase, EC 1.1.1.23
   0.65 bHISTIDINAL + NAD + H2O + 0.35 L-Histidinal => 1.65 H+ + NADH + L-Histidine  (plastid)

Subsystem: histidine biosynthesis